# Nucleotide metabolism - Pseudoxanthomonas suwonensis J1
KEGG pathway psuw01232
Organism: Pseudoxanthomonas suwonensis J1 (Prokaryotes > Bacteria > other Gammaproteobacteria > Pseudoxanthomonas)
Genes are placed on KEGG's reference pathway by orthology. The organism may not use every step.
Class: Pathway map

Deoxyribonucleotide biosynthesis, ADP/GDP/CDP/UDP => dATP/dGTP/dCTP/dUTP (module M00053, complete in this genome)
1) ADP => dADP. dADP + Thioredoxin disulfide + H2O <=> Thioredoxin + ADP (R02017, EC 1.17.4.1). Catalysed by ribonucleoside-diphosphate reductase alpha chain: WQ53_07660, WQ53_10240; ribonucleoside-diphosphate reductase beta chain: WQ53_07655.
2) dADP <=> dATP. ATP + dADP <=> ADP + dATP (R01137, EC 2.7.4.6). Catalysed by nucleoside-diphosphate kinase: WQ53_00290.
3) New starting compound: GDP => dGDP. dGDP + Thioredoxin disulfide + H2O <=> GDP + Thioredoxin (R02019, EC 1.17.4.1). Catalysed by ribonucleoside-diphosphate reductase alpha chain: WQ53_07660, WQ53_10240; ribonucleoside-diphosphate reductase beta chain: WQ53_07655.
4) dGDP <=> dGTP. ATP + dGDP <=> ADP + dGTP (R01857, EC 2.7.4.6). Catalysed by nucleoside-diphosphate kinase: WQ53_00290.
5) New starting compound: CDP => dCDP. dCDP + Thioredoxin disulfide + H2O <=> Thioredoxin + CDP (R02024, EC 1.17.4.1). Catalysed by ribonucleoside-diphosphate reductase alpha chain: WQ53_07660, WQ53_10240; ribonucleoside-diphosphate reductase beta chain: WQ53_07655.
6) dCDP <=> dCTP. ATP + dCDP <=> ADP + dCTP (R02326, EC 2.7.4.6). Catalysed by nucleoside-diphosphate kinase: WQ53_00290.
7) New starting compound: UDP <=> dUDP. dUDP + Thioredoxin disulfide + H2O <=> Thioredoxin + UDP (R02018, EC 1.17.4.1). Catalysed by ribonucleoside-diphosphate reductase alpha chain: WQ53_07660, WQ53_10240; ribonucleoside-diphosphate reductase beta chain: WQ53_07655.
8) dUDP <=> dUTP. ATP + dUDP <=> ADP + dUTP (R02331, EC 2.7.4.6). Catalysed by nucleoside-diphosphate kinase: WQ53_00290.

Pyrimidine deoxyribonucleotide biosynthesis, UDP => dTTP (module M00938, complete in this genome)
1) UDP <=> dUDP. Reaction R02018 (WQ53_07660, WQ53_10240, WQ53_07655), as in step 7 of module M00053.
2) dUDP <=> dUTP. Reaction R02331 (WQ53_00290), as in step 8 of module M00053.
3) dUTP => dUMP. dUTP + H2O <=> dUMP + Diphosphate (R02100, EC 3.6.1.23). Catalysed by dUTP diphosphatase: WQ53_07070.
4) dUMP => dTMP. dUMP + 5,10-Methylenetetrahydrofolate <=> Dihydrofolate + dTMP (R02101, EC 2.1.1.45). Catalysed by thymidylate synthase: WQ53_04380.
5) dTMP => dTDP. ATP + dTMP <=> ADP + dTDP (R02094, EC 2.7.4.9). Catalysed by dTMP kinase: WQ53_01960.
6) dTDP <=> dTTP. ATP + dTDP <=> ADP + dTTP (R02093, EC 2.7.4.6). Catalysed by nucleoside-diphosphate kinase: WQ53_00290.

Guanine ribonucleotide biosynthesis, IMP => GDP,GTP (module M00050, complete in this genome)
1) IMP => Xanthosine 5'-phosphate. IMP + NAD+ + H2O <=> Xanthosine 5'-phosphate + NADH + H+ (R01130, EC 1.1.1.205). Catalysed by IMP dehydrogenase: WQ53_00180.
2) Xanthosine 5'-phosphate => GMP. ATP + Xanthosine 5'-phosphate + Ammonia <=> AMP + Diphosphate + GMP (R01230, EC 6.3.5.2). Catalysed by GMP synthase (glutamine-hydrolysing): guaA (WQ53_00175), WQ53_08735. Alternatively: ATP + Xanthosine 5'-phosphate + L-Glutamine + H2O <=> AMP + Diphosphate + GMP + L-Glutamate (R01231, EC 6.3.5.2). Catalysed by GMP synthase (glutamine-hydrolysing): guaA, WQ53_08735.
3) GMP <=> GDP. ATP + GMP <=> ADP + GDP (R00332, EC 2.7.4.8). Catalysed by guanylate kinase: WQ53_04435.
4) GDP <=> GTP. ATP + GDP <=> ADP + GTP (R00330, EC 2.7.4.6). Catalysed by nucleoside-diphosphate kinase: WQ53_00290.

Pyrimidine ribonucleotide biosynthesis, UMP => UDP/UTP,CDP/CTP (module M00052, complete in this genome)
1) UMP <=> UDP. ATP + UMP <=> ADP + UDP (R00158, EC 2.7.4.22). Catalysed by uridylate kinase: WQ53_12775.
2) UDP <=> UTP. ATP + UDP <=> ADP + UTP (R00156, EC 2.7.4.6). Catalysed by nucleoside-diphosphate kinase: WQ53_00290.
3) UTP => CTP. ATP + UTP + Ammonia <=> ADP + Orthophosphate + CTP (R00571, EC 6.3.4.2). Catalysed by CTP synthase: pyrG (WQ53_12715). Alternatively: ATP + UTP + L-Glutamine + H2O <=> ADP + Orthophosphate + CTP + L-Glutamate (R00573, EC 6.3.4.2). Catalysed by CTP synthase: pyrG.
4) CTP <=> CDP. ATP + CDP <=> ADP + CTP (R00570, EC 2.7.4.6). Catalysed by nucleoside-diphosphate kinase: WQ53_00290.

Adenine ribonucleotide biosynthesis, IMP => ADP,ATP (module M00049, complete in this genome)
1) IMP => N6-(1,2-Dicarboxyethyl)-AMP. GTP + IMP + L-Aspartate <=> GDP + Orthophosphate + N6-(1,2-Dicarboxyethyl)-AMP (R01135, EC 6.3.4.4). Catalysed by adenylosuccinate synthase: WQ53_02925.
2) N6-(1,2-Dicarboxyethyl)-AMP => AMP. N6-(1,2-Dicarboxyethyl)-AMP <=> Fumarate + AMP (R01083, EC 4.3.2.2). Catalysed by adenylosuccinate lyase: WQ53_14495.
3) AMP <=> ADP. ATP + AMP <=> 2 ADP (R00127, EC 2.7.4.3). Catalysed by adenylate kinase: WQ53_05025.
4) ADP <=> ATP. ATP + NDP <=> ADP + Nucleoside triphosphate (R00331, EC 2.7.4.6). Catalysed by nucleoside-diphosphate kinase: WQ53_00290.

Adenine ribonucleotide degradation, AMP => Urate (module M00958, partly present)
1) AMP => IMP. Reaction R00181. No gene is listed for this step.
2) IMP => Inosine. IMP + H2O <=> Inosine + Orthophosphate (R01126, EC 3.1.3.5). Catalysed by 5'-nucleotidase: WQ53_00040; 5'/3'-nucleotidase: WQ53_12330.
3) From the substrate of step 1: AMP => Adenosine. AMP + H2O <=> Adenosine + Orthophosphate (R00183, EC 3.1.3.5). Catalysed by 5'-nucleotidase: WQ53_00040; 5'/3'-nucleotidase: WQ53_12330.
4) Adenosine => Inosine. Adenosine + H2O <=> Inosine + Ammonia (R01560, EC 3.5.4.4). Catalysed by purine-nucleoside/S-methyl-5'-thioadenosine phosphorylase / adenosine deaminase: WQ53_04320.
5) Inosine <=> Hypoxanthine. Inosine + Orthophosphate <=> Hypoxanthine + alpha-D-Ribose 1-phosphate (R01863, EC 2.4.2.1). Catalysed by purine-nucleoside/S-methyl-5'-thioadenosine phosphorylase / adenosine deaminase: WQ53_04320.
6) Hypoxanthine => Xanthine. Reaction R01768 or R01769. No gene is listed for this step.
7) Xanthine => Urate. Reaction R02103 or R02107. No gene is listed for this step.

Guanine ribonucleotide degradation, GMP => Urate (module M00959, partly present)
1) GMP => Guanosine. GMP + H2O <=> Guanosine + Orthophosphate (R01227, EC 3.1.3.5). Catalysed by 5'-nucleotidase: WQ53_00040; 5'/3'-nucleotidase: WQ53_12330.
2) Guanosine <=> Guanine. Guanosine + Orthophosphate <=> Guanine + alpha-D-Ribose 1-phosphate (R02147, EC 2.4.2.1). Catalysed by purine-nucleoside/S-methyl-5'-thioadenosine phosphorylase / adenosine deaminase: WQ53_04320.
3) Guanine => Xanthine. Reaction R01676. No gene is listed for this step.
4) Xanthine => Urate. Reaction R02103 or R02107. No gene is listed for this step.

Further reactions
AMP => Adenine. AMP + H2O <=> Adenine + D-Ribose 5-phosphate (R00182, EC 3.2.2.4). Catalysed by pyrimidine/purine-5'-nucleotide nucleosidase: WQ53_12625.
Adenine <=> AMP. AMP + Diphosphate <=> Adenine + 5-Phospho-alpha-D-ribose 1-diphosphate (R00190, EC 2.4.2.7). Catalysed by adenine phosphoribosyltransferase: WQ53_00105.
Hypoxanthine => IMP. IMP + Diphosphate <=> Hypoxanthine + 5-Phospho-alpha-D-ribose 1-diphosphate (R01132, EC 2.4.2.8). Catalysed by hypoxanthine phosphoribosyltransferase: WQ53_00590.
dGMP => Deoxyguanosine. dGMP + H2O <=> Deoxyguanosine + Orthophosphate (R01968, EC 3.1.3.5). Catalysed by 5'-nucleotidase: WQ53_00040; 5'/3'-nucleotidase: WQ53_12330.
Guanine => GMP. GMP + Diphosphate <=> Guanine + 5-Phospho-alpha-D-ribose 1-diphosphate (R01229, EC 2.4.2.8). Catalysed by hypoxanthine phosphoribosyltransferase: WQ53_00590.
dGMP <=> dGDP. ATP + dGMP <=> ADP + dGDP (R02090, EC 2.7.4.8). Catalysed by guanylate kinase: WQ53_04435.
CMP => Cytosine. CMP + H2O <=> Cytosine + D-Ribose 5-phosphate (R00510, EC 3.2.2.10). Catalysed by pyrimidine/purine-5'-nucleotide nucleosidase: WQ53_12625.
Cytosine => Uracil. Cytosine + H2O <=> Uracil + Ammonia (R00974, EC 3.5.4.1). Catalysed by cytosine/creatinine deaminase: WQ53_06555.
Uracil => UMP. UMP + Diphosphate <=> Uracil + 5-Phospho-alpha-D-ribose 1-diphosphate (R00966, EC 2.4.2.9). Catalysed by uracil phosphoribosyltransferase: WQ53_13895.
UMP => Uridine. UMP + H2O <=> Uridine + Orthophosphate (R00963, EC 3.1.3.5). Catalysed by 5'-nucleotidase: WQ53_00040; 5'/3'-nucleotidase: WQ53_12330.
UMP => Uracil. UMP + H2O <=> Uracil + D-Ribose 5-phosphate (R12955, EC 3.2.2.10). Catalysed by pyrimidine/purine-5'-nucleotide nucleosidase: WQ53_12625.
CMP => Cytidine. CMP + H2O <=> Cytidine + Orthophosphate (R00511, EC 3.1.3.5). Catalysed by 5'-nucleotidase: WQ53_00040; 5'/3'-nucleotidase: WQ53_12330.
CMP <=> CDP. ATP + CMP <=> ADP + CDP (R00512, EC 2.7.4.25). Catalysed by CMP/dCMP kinase: WQ53_00345.
dUMP => dUDP. ATP + dUMP <=> ADP + dUDP (R02098, EC 2.7.4.9). Catalysed by dTMP kinase: WQ53_01960.
dUMP => Deoxyuridine. dUMP + H2O <=> Deoxyuridine + Orthophosphate (R02102, EC 3.1.3.5). Catalysed by 5'-nucleotidase: WQ53_00040; 5'/3'-nucleotidase: WQ53_12330.
Deoxyuridine => dUMP. ATP + Deoxyuridine <=> ADP + dUMP (R02099, EC 2.7.1.21). Catalysed by thymidine kinase: WQ53_08925.
dCMP => Deoxycytidine. dCMP + H2O <=> Deoxycytidine + Orthophosphate (R01664, EC 3.1.3.5). Catalysed by 5'-nucleotidase: WQ53_00040; 5'/3'-nucleotidase: WQ53_12330.
dCMP <=> dCDP. ATP + dCMP <=> ADP + dCDP (R01665, EC 2.7.4.25). Catalysed by CMP/dCMP kinase: WQ53_00345.
dCTP => dUTP. dCTP + H2O <=> dUTP + Ammonia (R02325, EC 3.5.4.13). Catalysed by dCTP deaminase: dcd (WQ53_01790).
dTMP => Thymidine. dTMP + H2O <=> Thymidine + Orthophosphate (R01569, EC 3.1.3.5). Catalysed by 5'-nucleotidase: WQ53_00040; 5'/3'-nucleotidase: WQ53_12330.
Thymidine => dTMP. ATP + Thymidine <=> ADP + dTMP (R01567, EC 2.7.1.21). Catalysed by thymidine kinase: WQ53_08925.
dTMP => Thymine. dTMP + H2O <=> Thymine + 2-Deoxy-D-ribose 1-phosphate (R12956, EC 3.2.2.10). Catalysed by pyrimidine/purine-5'-nucleotide nucleosidase: WQ53_12625.
dTTP => dTMP. dTTP + H2O <=> dTMP + Diphosphate (R11323, EC 3.6.1.9, 3.6.1.-). Catalysed by nucleoside triphosphate diphosphatase: WQ53_12000; nucleoside triphosphate pyrophosphatase: WQ53_03280.
Adenosine <=> AMP. ATP + Adenosine <=> ADP + AMP (R00185, EC 2.7.1.20). Catalysed by adenosine kinase: WQ53_06520.
Adenosine <=> Adenine. Adenosine + Orthophosphate <=> Adenine + alpha-D-Ribose 1-phosphate (R01561, EC 2.4.2.1). Catalysed by purine-nucleoside/S-methyl-5'-thioadenosine phosphorylase / adenosine deaminase: WQ53_04320.
Xanthine => Xanthosine 5'-phosphate. Xanthosine 5'-phosphate + Diphosphate <=> Xanthine + 5-Phospho-alpha-D-ribose 1-diphosphate (R02142, EC 2.4.2.8). Catalysed by hypoxanthine phosphoribosyltransferase: WQ53_00590.
Xanthosine 5'-phosphate => Xanthosine. Xanthosine 5'-phosphate + H2O <=> Xanthosine + Orthophosphate (R02719, EC 3.1.3.5). Catalysed by 5'-nucleotidase: WQ53_00040; 5'/3'-nucleotidase: WQ53_12330.
ATP => AMP. ATP + H2O <=> AMP + Diphosphate (R00087, EC 3.6.1.9). Catalysed by nucleoside triphosphate diphosphatase: WQ53_12000.
GTP => GMP. GTP + H2O <=> GMP + Diphosphate (R00426, EC 3.6.1.9). Catalysed by nucleoside triphosphate diphosphatase: WQ53_12000.
UTP => UMP. UTP + H2O <=> UMP + Diphosphate (R00662, EC 3.6.1.9, 3.6.1.-). Catalysed by nucleoside triphosphate diphosphatase: WQ53_12000; nucleoside triphosphate pyrophosphatase: WQ53_03280.
CTP => CMP. CTP + H2O <=> CMP + Diphosphate (R00515, EC 3.6.1.9, 3.6.1.-). Catalysed by nucleoside triphosphate diphosphatase: WQ53_12000; nucleoside triphosphate pyrophosphatase: WQ53_03280.
XTP => Xanthosine 5'-phosphate. XTP + H2O <=> Xanthosine 5'-phosphate + Diphosphate (R02720, EC 3.6.1.66). Catalysed by XTP/dITP diphosphohydrolase: WQ53_04450.
dIDP <=> dITP. ATP + dIDP <=> ADP + dITP (R03530, EC 2.7.4.6). Catalysed by nucleoside-diphosphate kinase: WQ53_00290.
dITP => 2'-Deoxyinosine 5'-phosphate. dITP + H2O <=> 2'-Deoxyinosine 5'-phosphate + Diphosphate (R03531, EC 3.6.1.66). Catalysed by XTP/dITP diphosphohydrolase: WQ53_04450.
2'-Deoxyinosine 5'-phosphate => Deoxyinosine. 2'-Deoxyinosine 5'-phosphate + H2O <=> Deoxyinosine + Orthophosphate (R12958, EC 3.1.3.5). Catalysed by 5'-nucleotidase: WQ53_00040; 5'/3'-nucleotidase: WQ53_12330.
IDP <=> ITP. ATP + IDP <=> ADP + ITP (R00722, EC 2.7.4.6). Catalysed by nucleoside-diphosphate kinase: WQ53_00290.
dAMP <=> dADP. ATP + dAMP <=> ADP + dADP (R01547, EC 2.7.4.3). Catalysed by adenylate kinase: WQ53_05025.
dAMP => Deoxyadenosine. dAMP + H2O <=> Deoxyadenosine + Orthophosphate (R02088, EC 3.1.3.5). Catalysed by 5'-nucleotidase: WQ53_00040; 5'/3'-nucleotidase: WQ53_12330.

Modules complete in this genome
Adenine ribonucleotide biosynthesis, IMP => ADP,ATP (M00049)
Guanine ribonucleotide biosynthesis, IMP => GDP,GTP (M00050)
Pyrimidine ribonucleotide biosynthesis, UMP => UDP/UTP,CDP/CTP (M00052)
Deoxyribonucleotide biosynthesis, ADP/GDP/CDP/UDP => dATP/dGTP/dCTP/dUTP (M00053)
Pyrimidine deoxyribonucleotide biosynthesis, UDP => dTTP (M00938)
